SRR9219993.asm1 (Gibbons-Lab/2021_microbiome_course_data), a genome-scale metabolic model of an organism or community that the file does not name: subsystems with one or two reactions
The model file names no subsystems; reactions are grouped by the subsystem or pathway that their identifiers have in BiGG, VMH, KEGG or MetaCyc, so a group may be only a fragment of its pathway.

1 2 Propanediol Catabolism
- (R)-Propane-1,2-diol => H2O + Propanal in the cytosol. R Propane 1 2 diol dehydratase, encoded by k141_2798_2.
- Coenzyme A + Nicotinamide adenine dinucleotide + Propanal => H+ + Nicotinamide adenine dinucleotide - reduced + Propanoyl-CoA in the cytosol. Methylmalonate-semialdehyde dehydrogenase (propanol) (EC 1.2.1.87), encoded by k141_1249_1 or k141_2949_49 or k141_896_58.

Alternate Carbon
- H+ + L-Lactaldehyde + Nicotinamide adenine dinucleotide phosphate - reduced <=> 1,3-Propanediol + Nicotinamide adenine dinucleotide phosphate in the cytosol. 1,3-propanediol dehydrogenase, encoded by k141_1784_2.
- D-Mannose <=> D-Glucose in the cytosol. Manose epimerase, encoded by k141_1997_9.

Pantothenate and CoA biosynthesis
- 2-Dehydropantoate <=> 3-Methyl-2-oxobutanoate + Formaldehyde in the cytosol. 2-dehydropantoate formaldehyde-lyase (3-methyl-2-oxobutanoate-forming) (EC 2.1.2.11, 4.1.2.12), encoded by k141_1346_251.
- Beta-Alanine + ATP + (R)-Pantoate => AMP + H+ + (R)-Pantothenate + Diphosphate in the cytosol. Pantoate---beta-alanine ligase (EC 6.3.2.1), encoded by k141_1346_250.

Ubiquinone and other terpenoid-quinone biosynthesis
- 2-Oxoglutarate + H+ + Isochorismate <=> 2-Succinyl-6-hydroxy-2,4-cyclohexadiene-1-carboxylate + CO2 + Pyruvate in the cytosol. 2 succinyl 6 hydroxy 2 4 cyclohexadiene 1 carboxylate synthase (EC 2.2.1.9, 2.5.1.64, 4.1.1.71, 4.1.3.-, 4.2.99.20), encoded by k141_152_19.
- All-trans-Heptaprenyl diphosphate + Isopentenyl diphosphate => All-trans-Octaprenyl diphosphate + Diphosphate in the cytosol. R05611, encoded by k141_1586_3 or k141_2143_113.

Alanine, aspartate and glutamate metabolism
- 2-Oxoglutarate + Beta-Alanine <=> L-Glutamate + Malonate semialdehyde in the cytosol. 3-Aminopropanoate 2-oxoglutarate aminotransferase, encoded by k141_271_58.

Benzoate degradation
- Coenzyme A + 3-Oxoadipyl-CoA => Acetyl-CoA + Succinyl-CoA in the cytosol. 3-oxoadipyl-CoA thiolase (EC 2.3.1.16, 2.3.1.174), encoded by k141_1067_1 or k141_3145_23 or k141_814_22.
- 4-Carboxymuconolactone + H+ => 5-Oxo-4,5-dihydrofuran-2-acetate + CO2 in the cytosol. 4 carboxymuconolactone decarboxylase (EC 4.1.1.44), encoded by k141_2792_3.

Urea cycle and metabolism of amino groups
- 4-Aminobutanal + H2O + Nicotinamide adenine dinucleotide phosphate <=> 4-Aminobutanoate + 2 H+ + Nicotinamide adenine dinucleotide phosphate - reduced in the cytosol. 4-Aminobutyraldehyde:NAD+ oxidoreductase (EC 1.2.1.3), encoded by k141_2916_132 or k141_3201_57.

Cofactor and Prosthetic Group Biosynthesis, Thiamine Metabolism
- 4-Hydroxy-benzyl alcohol + Nicotinamide adenine dinucleotide <=> 4-Hydroxybenzaldehyde + H+ + Nicotinamide adenine dinucleotide - reduced in the cytosol. 4 hydroxy benzyl alcohol dehydrogenase, no gene assigned.

penicillin breakdown
- 6 Aminopenicillanic acid [extracellular space] <=> 6 Aminopenicillanic acid [periplasm]. 6 aminopenicillanic acid transport via outer membrane porin, encoded by k141_1850_69 or k141_271_101 or k141_3640_40 or k141_922_28.
- Penicillin G C16H18N2O4S [extracellular space] <=> Penicillin G C16H18N2O4S [periplasm]. Penicillin transport via outer membrane porin, encoded by k141_1850_69 or k141_271_101 or k141_3640_40 or k141_922_28.

PHB byosynthesis
- Acetoacetyl-CoA + H+ + Nicotinamide adenine dinucleotide phosphate - reduced <=> (R)-3-Hydroxybutyryl-CoA + Nicotinamide adenine dinucleotide phosphate in the cytosol. Acetoacetyl CoA reductase (EC 1.1.1.36), encoded by k141_10_1 or k141_1547_3.

Aminosugars metabolism
- N-Acetyl-D-glucosamine 6-phosphate <=> N-Acetyl-D-glucosamine 1-phosphate in the cytosol. Phosphoacetylglucosamine mutase (EC 5.4.2.3), encoded by k141_2143_102.

Amino acid metabolism: Valine, Leucine and Isoleucine biosynthesis
- 2-(alpha-Hydroxyethyl)thiamine diphosphate + Pyruvate => (S)-2-Acetolactate + Thiamine diphosphate in the cytosol. Acetolactate synthase (step 2), encoded by k141_1346_196 or k141_1346_197 or k141_1346_230 or k141_431_1.

Alternate Carbon, Butanediol Metabolism
- R Acetoin + Coenzyme A + Nicotinamide adenine dinucleotide => Acetaldehyde + Acetyl-CoA + H+ + Nicotinamide adenine dinucleotide - reduced in the cytosol. Acetoin dehydrogenase, encoded by k141_1315_109 or k141_1346_232.

Vitamins & Cofactor Biosynthesis
- Adenosyl cobinamide + H2O <=> Adenosyl-cobyric acid + 1-Aminopropan-2-ol in the cytosol. MNXR85327 (EC 3.5.1.90), no gene assigned.

Thiamine metabolism
- 5-amino-1-(5-phospho-D-ribosyl)imidazole + 2 H+ => 4-Amino-5-hydroxymethyl-2-methylpyrimidine + Glycolaldehyde + Phosphate in the cytosol. 4 amino 5 hydroxymethyl 2 methylpyrimidine synthetase, encoded by k141_1322_13.
- L-Cysteine + 1-deoxy-D-xylulose + Oxidized ferredoxin + L-Tyrosine => 4-Hydroxy-benzyl alcohol + 4-Methyl-5-(2-hydroxyethyl)-thiazole + CO2 + Reduced ferredoxin + H2O + 2 H+ + Ammonium + Pyruvate in the cytosol. Thiazole synthesis from xylulose, encoded by k141_1322_17.

Coenzymes and prosthetic groups
- 5-amino-1-(5-phospho-D-ribosyl)imidazole + H2O => 4-Amino-5-hydroxymethyl-2-methylpyrimidine + Glycolaldehyde + 0.5 O2 + Phosphate in the cytosol. 4 amino 5 hydroxymethyl 2 methylpyrimidine synthetase, encoded by k141_1322_13.
- Dethiobiotin + 2 Sulfur => Biotin + Hydrogen sulfide in the cytosol. Biotin synthase (EC 2.8.1.6), encoded by k141_3367_3.

IMP Biosynthesis
- 5-amino-1-(5-phospho-D-ribosyl)imidazole + CO2 <=> 5-amino-1-(5-phospho-D-ribosyl)imidazole-4-carboxylate + H+ in the cytosol. Phosphoribosylaminoimidazole carboxylase (EC 4.1.1.21), encoded by k141_1107_33 or (k141_1107_32 and k141_1107_33).

Stickland Reaction
- (S)-3-Methyl-2-oxopentanoate + L-Glutamate <=> 2-Oxoglutarate + L-Isoleucine in the cytosol. Branched-chain-amino-acid transaminase, encoded by k141_1330_64.
- 2-Oxoglutarate + D-Alanine <=> D-Glutamate + Pyruvate in the cytosol. D-alanine transaminase (EC 2.6.1.21), encoded by k141_1330_64 or k141_155_8.

Ubiquinone Biosynthesis
- 2-Demethylmenaquinone 8 + S-Adenosyl-L-methionine + H+ => S-Adenosyl-L-homocysteine + Menaquinol 8 in the cytosol. S-adenosylmethione:2-demthylmenaquinone methyltransferase (menaquinone 8), encoded by k141_814_12.

beta-Alanine metabolism
- L-Carnosine + H2O => Beta-Alanine + L-Histidine in the cytosol. Nalpha-(beta-alanyl)-L-histidine hydrolase IR, encoded by k141_922_32.
- Beta-Alanine + Pyruvate <=> L-Alanine + Malonate semialdehyde in the cytosol. B alanine pyruvate aminotransferase (EC 2.6.1.18), encoded by k141_3367_2.

Cofactor and Prosthetic Group Biosynthesis, Pantothenate and CoA Biosynthesis
- ATP + H+ + Pantetheine 4'-phosphate => Dephospho-CoA + Diphosphate in the cytosol. ATP:pantetheine-4'-phosphate adenylyltransferase (EC 2.7.7.3), encoded by k141_3201_100.

Urea cycle/amino group metabolism
- L-Arginine + H2O => Ornithine + Urea in the cytosol. Arginase (EC 3.5.3.1), encoded by k141_621_22.

ARG transport
- L-Arginine [extracellular space] + Ornithine [cytosol] <=> L-Arginine [cytosol] + Ornithine [extracellular space]. Arginine/ornithine antiporter, encoded by k141_2015_15.

Alternate Carbon and Nitrogen source, Ectoine Metabolism
- L-2,4-Diaminobutanoate + 2-Oxoglutarate + H+ <=> L-Aspartate 4-semialdehyde + L-Glutamate in the cytosol. DABA aminotransferase, encoded by k141_271_58.
- L-Aspartate 4-semialdehyde + H2O + Nicotinamide adenine dinucleotide phosphate => L-Aspartate + 2 H+ + Nicotinamide adenine dinucleotide phosphate - reduced in the cytosol. L aspartate semialdehyde dehydrogenase  NADP, encoded by k141_696_25.

Alternate Carbon and Nitrogen source, Nucleotide Metabolism
- 3-Ureidoisobutyrate + H2O + 2 H+ => L-3-Amino-isobutanoate + CO2 + Ammonium in the cytosol. Beta ureidopropionase, no gene assigned.

ROS Detoxification
- 2 Hydrogen peroxide => 2 H2O + O2 in the cytosol. Catalase (EC 1.11.1.21, 1.11.1.6), encoded by k141_1997_81 or k141_2916_118.
- 2 H+ + 2 Superoxide anion => Hydrogen peroxide + O2 in the cytosol. Superoxide dismutase (EC 1.15.1.1), encoded by k141_1997_40 or k141_2916_38.

Glycerolipid Synthesis
- CDP-Diacylglycerol Hp specific + H2O => CMP + 2 H+ + Phosphatidic acid Hp specific in the cytosol. CDAPPA HP (EC 3.6.1.26), encoded by k141_1997_50.
- CTP + H+ + Phosphatidic acid Hp specific <=> CDP-Diacylglycerol Hp specific + Diphosphate in the cytosol. DASYN HP (EC 2.7.7.41), encoded by k141_415_6.

Carbon metabolism
- Carbon monoxide + 2 Oxidized ferredoxin + H2O <=> CO2 + 2 Reduced ferredoxin + 2 H+ in the cytosol. MNXR26399, encoded by k141_621_93 and k141_621_95.

Sulfite metabolism
- Hydrogen cyanide + Thiosulfate => H+ + Sulfite + Thiocyanate in the cytosol. Cyanide sulfurtransferase (EC 2.8.1.1), encoded by k141_1835_84 or k141_2916_143 or k141_3568_18 or k141_696_18.
- Mercaptopyruvate + Sulfite => Pyruvate + Thiosulfate in the cytosol. 3-Mercaptopyruvate:Cyanide Sulfurtransferase, encoded by k141_2916_143.

UTP/CTP de novo Synthesis
- (S)-Dihydroorotate + Menaquinone 6 => Menaquinol 6 + Orotate in the cytosol. DHORD3 (EC 1.3.3.1), encoded by k141_1850_53.

Alternate Carbon, Ascorbate and Aldarate Metabolism
- 2,5-diketo-D-gluconate + H+ + Nicotinamide adenine dinucleotide phosphate - reduced => 2-Dehydro-D-gluconate + Nicotinamide adenine dinucleotide phosphate in the cytosol. 2 5 diketo D gluconate reductase, encoded by k141_922_57.

Methionine Salvage
- 2,3-diketo-5-methylthio-1-phosphopentane + H2O => 1,2-Dihydroxy-5-(methylthio)pent-1-en-3-one + Phosphate in the cytosol. Enolase-phosphatase E1 (EC 3.1.3.77), no gene assigned.

Methane metabolism
- Formate + Nicotinamide adenine dinucleotide => CO2 + Nicotinamide adenine dinucleotide - reduced in the cytosol. Formate dehydrogenase (EC 1.2.1.2), encoded by k141_1321_39 or k141_2015_32 or k141_2198_45 or k141_2903_52 or k141_2916_87 or k141_2949_7 or k141_896_24 or (k141_2624_2 and k141_2903_52) or (k141_1997_21 and k141_1997_23 and k141_1997_24 and k141_2906_2).

Photosynthesis
- 2 Reduced ferredoxin + H+ + Nicotinamide adenine dinucleotide phosphate <=> 2 Oxidized ferredoxin + Nicotinamide adenine dinucleotide phosphate - reduced in the cytosol. Ferredoxin---NADP+ reductase (EC 1.18.1.2), encoded by k141_1315_107 or (k141_1315_107 and k141_1850_51).

Cholesterol metabolism
- Farnesyl diphosphate + Isopentenyl diphosphate => Geranylgeranyl diphosphate + Diphosphate in the cytosol. Farnesyltranstransferase (EC 2.5.1.29), encoded by k141_108_38 or k141_2143_113 or k141_557_74.

Putative Transporters
- D-Glucarate [extracellular space] + H+ [extracellular space] => D-Glucarate [cytosol] + H+ [cytosol]. D-glucarate transport via proton symport, reversible, encoded by k141_3145_76.
- 4-Aminobutanoate [cytosol] + L-Glutamate [extracellular space] <=> 4-Aminobutanoate [extracellular space] + L-Glutamate [cytosol]. 4-aminobutyrate/glutamate antiport, encoded by k141_415_84.

Glucan Metabolism
- Beta-1,3/1,4-glucan (Barley, n=4, Glc beta1->3,4 Glc) + 3 H2O => 4 D-Glucose in the cytosol. Glucan hydrolysis by beta-1,4- and beta-1,3 glucosidase, encoded by k141_1323_7.
- Beta-1,3/1,4-glucan (Barley, n=6, Glc beta1->3,4 Glc) + 5 H2O => 6 D-Glucose in the cytosol. Glucan hydrolysis by beta-1,4- and beta-1,3 glucosidase, encoded by k141_1323_7.

Calvin cycle/Pentose phosphate pathway
- (R)-S-Lactoylglutathione <=> Reduced glutathione + Methylglyoxal in the cytosol. Glyoxalase I; Ni-dependent (EC 4.4.1.5), encoded by k141_2916_33.

Hydrogen production
- H+ + Nicotinamide adenine dinucleotide phosphate - reduced <=> Hydrogen + Nicotinamide adenine dinucleotide phosphate in the cytosol. Bidirectional [NiFe] Hydrogenase (EC 1.12.1.3, 1.12.1.5), encoded by k141_152_36 and k141_1850_26.

Phenylacetyl-CoA pathway
- (3S)-3-Hydroxyadipyl-CoA => Hydrogen + 3-Oxoadipyl-CoA in the cytosol. 3-hydroxyadipyl-CoA dehydrogenase, encoded by k141_621_45.

Teichoic acid biosynthesis
- All trans Hexaprenyl diphosphate + Isopentenyl diphosphate => All-trans-Heptaprenyl diphosphate + Diphosphate in the cytosol. Trans-hexaprenyltranstransferase (EC 2.5.1.-), encoded by k141_1586_3 or k141_2143_113.

Citrate cycle (TCA cycle)
- Isocitrate + Nicotinamide adenine dinucleotide <=> 2-Oxoglutarate + CO2 + Nicotinamide adenine dinucleotide - reduced in the cytosol. Isocitrate dehydrogenase (NAD) (EC 1.1.1.286, 1.1.1.41), encoded by k141_3169_1.

Fatty acid elongation
- Acetyl-CoA + 20 H+ + 7 Malonyl CoA + 14 Nicotinamide adenine dinucleotide phosphate - reduced => 7 CO2 + 8 Coenzyme A + 6 H2O + Hexadecanoate (n-C16:0) + 14 Nicotinamide adenine dinucleotide phosphate in the cytosol. B-ketoacyl synthetase (palmitate, n-C16:0) (EC 2.3.1.41, 2.3.1.85), encoded by k141_964_12 or (k141_3169_66 and k141_3169_70) or (k141_271_40 and k141_3169_66 and k141_3169_68 and k141_3169_69) or (k141_108_45 and k141_2015_1 and k141_3169_66 and k141_3169_68 and k141_3169_69 and k141_3169_70).

Laminarine Metabolism
- H2O + Laminaribiose => 2 D-Glucose in the cytosol. Laminaribiase, encoded by k141_1323_7.

Mannan Metabolism
- H2O + Mannotriose (beta-1,4) => D-Mannose + Mannobiose (beta-1,4) in the cytosol. Mannase, no gene assigned.
- H2O + Mannobiose (beta-1,4) => 2 D-Mannose in the cytosol. Mannase, no gene assigned.

Membrane Metabolism
- ATP + (R)-3-Hydroxybutanoate + 2 L-Lysine + 2 Nicotinamide adenine dinucleotide phosphate + 3.5 O2 + Octanoyl-CoA (n-C8:0CoA) + Salicylate + L-Serine => ADP + Carboxymycobactin T (R=8 carbon, final carbon is carboxyl group) + CO2 + Coenzyme A + 5 H2O + 2 H+ + 2 Nicotinamide adenine dinucleotide phosphate - reduced + Phosphate in the cytosol. MCBTS3, encoded by k141_1315_29 and k141_964_11 and k141_964_12 and k141_964_15.

Cofactor and Prosthetic Group Biosynthesis, Terpenoid backbone biosynthesis
- 2-C-methyl-D-erythritol 4-phosphate + CTP + H+ => 4-(cytidine 5'-diphospho)-2-C-methyl-D-erythritol + Diphosphate in the cytosol. 2-C-methyl-D-erythritol 4-phosphate cytidylyltransferase, encoded by k141_1262_32.

Inositol Metabolism
- Coenzyme A + Malonate semialdehyde + Nicotinamide adenine dinucleotide => Acetyl-CoA + CO2 + Nicotinamide adenine dinucleotide - reduced in the cytosol. Methylmalonate-semialdehyde dehydrogenase (malonic semialdehyde) (EC 1.2.1.18, 1.2.1.27), encoded by k141_1249_1.

Mannitol Metabolism
- D-Mannitol + Nicotinamide adenine dinucleotide => D-Fructose + H+ + Nicotinamide adenine dinucleotide - reduced in the cytosol. Mannitol dehydrogenase (fructose) (EC 1.1.1.11, 1.1.1.67), encoded by k141_2916_159.
- D-Mannitol + Nicotinamide adenine dinucleotide <=> H+ + D-Mannose + Nicotinamide adenine dinucleotide - reduced in the cytosol. Mannitol dehydrogenase (EC 1.1.1.255), encoded by k141_2916_159.

Cofactor biosynthesis: Folate biosynthesis
- 2 H+ + 5,10-Methylenetetrahydrofolate + Nicotinamide adenine dinucleotide phosphate - reduced => 5-Methyltetrahydrofolate + Nicotinamide adenine dinucleotide phosphate in the cytosol. 5, 10 methylenetetrahydrofolate reductase NADPH (EC 1.5.1.20), encoded by k141_2352_36.

Nitrite metabolism
- Reduced ferredoxin + 2 H+ + Nitrate => Oxidized ferredoxin + H2O + Nitrite in the cytosol. NAR_syn_2, encoded by k141_2015_32.
- Nitrate + Reduced thioredoxin => H2O + Nitrite + Oxidized thioredoxin in the cytosol. NTRARz, encoded by k141_1315_49.

Other
- H+ + Ammonia <=> Ammonium in the cytosol. Ammomnium proton dissociation, spontaneous (no gene).

NO3 transport
- Nitrate [extracellular space] <=> Nitrate [cytosol]. Nitrate transport, extracellular, encoded by k141_3640_22 or k141_3640_3.

Biomass and maintenance functions
- ATP + H2O => ADP + H+ + Phosphate in the cytosol. Nucleoside-triphosphatase (ATP) (EC 3.6.1.15, 3.6.1.3, 3.6.1.5, 3.6.1.8, 3.6.3.1, 3.6.3.10, 3.6.3.11, 3.6.3.12, 3.6.3.14, 3.6.3.15, 3.6.3.16, 3.6.3.17, 3.6.3.18, 3.6.3.19, 3.6.3.2, 3.6.3.20, 3.6.3.21, 3.6.3.22, 3.6.3.23, 3.6.3.24, 3.6.3.25, 3.6.3.26, 3.6.3.27, 3.6.3.28, 3.6.3.29, 3.6.3.3, 3.6.3.30, 3.6.3.31, 3.6.3.32, 3.6.3.33, 3.6.3.34, 3.6.3.35, 3.6.3.36, 3.6.3.37, 3.6.3.38, 3.6.3.39, 3.6.3.4, 3.6.3.40, 3.6.3.41, 3.6.3.42, 3.6.3.43, 3.6.3.44, 3.6.3.46, 3.6.3.47, 3.6.3.48, 3.6.3.49, 3.6.3.5, 3.6.3.50, 3.6.3.51, 3.6.3.52, 3.6.3.53, 3.6.3.54, 3.6.3.6, 3.6.3.7, 3.6.3.8, 3.6.3.9, 3.6.4.1, 3.6.4.10, 3.6.4.11, 3.6.4.12, 3.6.4.13, 3.6.4.2, 3.6.4.3, 3.6.4.4, 3.6.4.5, 3.6.4.6, 3.6.4.7, 3.6.4.8, 3.6.4.9), encoded by k141_1346_128 or k141_532_28.
- ATP + H2O => ADP + H+ + Phosphate in the cytosol. ATP maintenance requirement (EC 3.6.1.15, 3.6.1.3, 3.6.1.5), no gene assigned.

ORN transport
- ATP [cytosol] + H2O [cytosol] + Ornithine [extracellular space] => ADP [cytosol] + H+ [cytosol] + Ornithine [cytosol] + Phosphate [cytosol]. Ornithine transport via ABC system (EC 3.6.3.21), encoded by k141_263_1.

Porphyrin and chlorophyll metabolism
- Dihydrosirohydrochlorin + Nicotinamide adenine dinucleotide phosphate => H+ + Nicotinamide adenine dinucleotide phosphate - reduced + Sirohydrochlorin in the cytosol. PC2DHG, encoded by k141_1835_32.

Gluconeogenesis
- H+ + Lipoamide + Pyruvate => S-Acetyldihydrolipoamide + CO2 in the cytosol. Pyruvate dehydrogenase (lipoamide) (EC 1.2.4.1), encoded by k141_1346_230 or (k141_1315_148 and k141_1346_230) or (k141_1315_148 and k141_1346_230 and k141_3568_39).
- S-Acetyldihydrolipoamide + Coenzyme A <=> Acetyl-CoA + Dihydrolipoamide in the cytosol. Pyruvate dehydrogenase (dihydrolipoamide) reversible (EC 2.3.1.12, 2.3.1.168), encoded by k141_1315_148 or k141_1346_231 or k141_995_3.

Pyruvate metabolism/TCA Reactions
- Bicarbonate + Phosphoenolpyruvate => Oxaloacetate + Phosphate in the cytosol. Phosphoenolpyruvate carboxylase, encoded by k141_1997_94.

Glyoxylate Biosynthesis
- L 1 Pyrroline 3 hydroxy 5 carboxylate + H2O + H+ <=> L 4 Hydroxyglutamate semialdehyde in the cytosol. PHCHGS, no gene assigned.

Aromatic Compounds Degradation, Homogentisate pathway
- O2 + L-Phenylalanine + Tetrahydromonapterin => Dihydromonapterin + H2O + L-Tyrosine in the cytosol. L Phenylalanine tetrahydrobiopterinoxygen oxidoreductase  Tetrahydromonapterin, no gene assigned.

Phosphonate and phosphate metabolism
- H2O + Nicotinamide adenine dinucleotide + Phosphonate <=> 3 H+ + Nicotinamide adenine dinucleotide - reduced + Phosphate in the cytosol. PHNO, encoded by k141_2198_23 or k141_2198_24.

CoA Biosynthesis
- D-4'-Phosphopantothenate + ATP + L-Cysteine => N-((R)-4-Phosphopantothenoyl)-L-cysteine + AMP + H+ + Diphosphate in the cytosol. 4'-Phosphopantothenate:L-cysteine ligase (EC 6.3.2.5), encoded by k141_3201_105.

Translation
- Alpha-D-Ribose 5-phosphate + Uracil => H2O + Pseudouridine 5 phosphate in the cytosol. Pseudouridylate synthase, encoded by k141_154_2 or k141_3169_75.

Vitamin B6 metabolism
- O2 + Pyridoxine => Hydrogen peroxide + Pyridoxal in the cytosol. Pyridoxine oxidase (EC 1.1.3.12, 1.4.3.5), encoded by k141_2949_6.
- H+ + Nicotinamide adenine dinucleotide phosphate - reduced + Pyridoxal => Nicotinamide adenine dinucleotide phosphate + Pyridoxine in the cytosol. Pyridoxine:NADP+ 4-oxidoreductase (EC 1.1.1.65), encoded by k141_2916_156 or k141_557_76.

Raffinose Metabolism
- H2O + Raffinose => D-Fructose + Melibiose in the cytosol. Raffinose hydrolyzing enzyme (EC 3.2.1.26), encoded by k141_155_5.

siderophore biosynthesis
- Isochorismate => Pyruvate + Salicylate in the cytosol. Salicylate synthase (EC 4.2.99.21), encoded by k141_964_6.

superoxide radicals degradation
- 2 H+ + 2 Superoxide anion => Hydrogen peroxide + O2 in the periplasm. Superoxide dismutase (EC 1.15.1.1), encoded by k141_2916_28.

FUM transport
- Fumarate [extracellular space] + Succinate [cytosol] <=> Fumarate [cytosol] + Succinate [extracellular space]. Succinate:fumarate antiporter, encoded by k141_532_5.

Sulfur Cysteine and methionine metabolism
- 6 Reduced ferredoxin + 8 H+ + Sulfite => 6 Oxidized ferredoxin + 3 H2O + Hydrogen sulfide in the cytosol. Ferredoxin-sulfite reductase (EC 1.8.7.1), encoded by k141_1262_41.

Aminosugar metabolism
- H2O + UDP-N-acetyl-D-glucosamine <=> N-Acetyl-D-mannosamine + H+ + UDP in the cytosol. UDP-N-acetyl-D-glucosamine 2-epimerase (Hydrolysis) (EC 3.2.1.183, 5.1.3.14, 5.1.3.7), encoded by k141_1330_49 or k141_3201_87.
- UDP-N-acetyl-D-glucosamine <=> UDP-N-acetyl-D-galactosamine in the cytosol. UDP-N-acetylglucosamine 4-epimerase (EC 5.1.3.2, 5.1.3.7), encoded by k141_3201_87 or k141_654_10.

UREA CYCLE
- H2O + 2 H+ + Urea => CO2 + 2 Ammonium in the cytosol. Urease (EC 3.5.1.5), encoded by (k141_176_2 and k141_176_3) or (k141_1262_12 and k141_176_1 and k141_176_3) or (k141_176_1 and k141_176_2 and k141_176_3).